Pathway: DNA replication - Campylobacter coli FB1
KEGG pathway ccof03030
Organism: Campylobacter coli FB1 (Prokaryotes > Bacteria > Campylobacterota > Campylobacter)
Genes are placed on KEGG's reference pathway by orthology. The organism may not use every step.
Class: Genetic Information Processing > Replication and repair

A complex network of interacting proteins and enzymes is required for DNA replication. Generally, DNA replication follows a multistep enzymatic pathway. At the DNA replication fork, a DNA helicase (DnaB or MCM complex) precedes the DNA synthetic machinery and unwinds the duplex parental DNA in cooperation with the SSB or RPA. On the leading strand, replication occurs continuously in a 5 to 3 direction, whereas on the lagging strand, DNA replication occurs discontinuously by synthesis and joining of short Okazaki fragments. In prokaryotes, the leading strand replication apparatus consists of a DNA polymerase (pol III core), a sliding clamp (beta), and a clamp loader (gamma delta complex). The DNA primase (DnaG) is needed to form RNA primers. Normally, during replication of the lagging-strand DNA template, an RNA primer is removed either by an RNase H or by the 5 to 3 exonuclease activity of DNA pol I, and the DNA ligase joins the Okazaki fragments. In eukaryotes, three DNA polymerases (alpha, delta, and epsilon) have been identified. DNA primase forms a permanent complex with DNA polymerase alpha. PCNA and RFC function as a clamp and a clamp loader. FEN 1 and RNase H1 remove the RNA from the Okazaki fragments and DNA ligase I joins the DNA.

## Genes
  polC (VC76_02365): DNA polymerase III PolC-type [K02342; EC 2.7.7.7]
  dnaE (VC76_03525): DNA polymerase III subunit alpha [K02337; EC 2.7.7.7]
  dnaX (VC76_05700): DNA polymerase III subunit tau [K02343; EC 2.7.7.7]
  VC76_06360: DNA polymerase III subunit delta' [K02341; EC 2.7.7.7]
  VC76_03165: DNA polymerase III subunit delta [K02340; EC 2.7.7.7]
  dnaN (VC76_00010): DNA polymerase III subunit beta [K02338; EC 2.7.7.7]
  dnaB (VC76_02900): Replicative DNA helicase [K02314; EC 5.6.2.3]
  dnaG (VC76_00590): DNA primase [K02316; EC 2.7.7.101]
  ssb (VC76_05250): Single-stranded DNA-binding protein [K03111]
  ssb (VC76_09090): Single-stranded DNA-binding protein [K03111]
  ssb (VC76_09485): Single-stranded DNA-binding protein [K03111]
  rnhA (VC76_00600): Ribonuclease HI [K03469; EC 3.1.26.4]
  rnhB (VC76_00070): Ribonuclease HII [K03470; EC 3.1.26.4]
  ligA_1 (VC76_06350): DNA ligase [K01972; EC 6.5.1.2]
